One subsystem of Path2Models BMID000000141474, a genome-scale metabolic model of Roseobacter denitrificans (strain ATCC 33942 / OCh 114): 101 reactions and 129 genes.
The model assigns no subsystems; reactions are grouped by the KEGG pathway of their KEGG reaction, so a group may be only a fragment of its pathway. Arrows are two-way because the pipeline did not curate directions.

1. ATP:pyruvate 2-O-phosphotransferase, EC 2.7.1.40
   pyruvate + ATP <-> H(+) + ADP + phosphoenolpyruvate  (intracellular)
   Genes: RD1_1007 or RD1_3111 or MetaCyc_GJIZ_945_MONOMER
   KEGG R00200

2. GTP:pyruvate 2-O-phosphotransferase, EC 2.7.1.40
   H(+) + pyruvate + GTP <-> H(+) + GDP(2-) + phosphoenolpyruvate  (intracellular)
   Genes: RD1_1007 or RD1_3111
   KEGG R00430

3. 2'-Deoxyguanosine 5'-diphosphate:oxidized-thioredoxin 2'-oxidoreductase, EC 1.17.4.1
   thioredoxin + GDP(2-) <-> thioredoxin disulfide + H2O + dGDP  (intracellular)
   Genes: RD1_3193 or RD1_4061
   KEGG R02019

4. ATP:dGMP phosphotransferase, EC 2.7.4.12, 2.7.4.8
   dGDP + ADP <-> ATP + dGMP(2-)  (intracellular)
   Genes: RD1_2638
   KEGG R02090

5. 2'-Deoxyguanosine 5'-monophosphate phosphohydrolase, EC 3.1.3.2, 3.1.3.31, 3.1.3.5, 3.1.3.6, 3.6.1.11
   H2O + dGMP(2-) <-> 2'-deoxyguanosine + phosphate  (intracellular)
   Genes: RD1_3249 or RD1_3959
   KEGG R01968

6. Deoxyguanosine:orthophosphate ribosyltransferase, EC 2.4.2.1, 2.4.2.4
   guanine + 2-deoxy-alpha-D-ribose 1-phosphate(2-) <-> 2'-deoxyguanosine + phosphate  (intracellular)
   Genes: RD1_1634 or MetaCyc_GJIZ_1540_MONOMER
   KEGG R01969

7. dGTP triphosphohydrolase, EC 3.1.5.1
   H2O + dGTP(3-) <-> H(+) + triphosphate(4-) + 2'-deoxyguanosine  (intracellular)
   Genes: RD1_3167 or MetaCyc_GJIZ_2982_MONOMER
   KEGG R01856

8. ATP:deoxyguanosine 5'-phosphotransferase, EC 2.7.1.113, 2.7.1.74
   H(+) + dGMP(2-) + ADP <-> ATP + 2'-deoxyguanosine  (intracellular)
   Genes: RD1_3249 or RD1_3959
   KEGG R01967

9. 2'-Deoxyguanosine 5'-triphosphate diphosphohydrolase, EC 3.5.4.25, 3.6.1.-, 3.6.1.19, 3.6.1.23, 3.6.1.55, 3.6.1.56
   H2O + dGTP(3-) <-> H(+) + diphosphate(3-) + dGMP(2-)  (intracellular)
   Genes: RD1_0427
   KEGG R01855

10. 5-phosphoribosylamine:diphosphate phospho-alpha-D-ribosyltransferase (glutamate-amidating), EC 2.4.2.14
   H2O + L-glutamine zwitterion + 5-phosphoribosyl diphosphate <-> diphosphate(3-) + 5-phosphonato-D-ribosylaminium(1-) + L-glutamate  (intracellular)
   Genes: RD1_3247 or RD1_4253 or MetaCyc_GJIZ_3057_MONOMER or MetaCyc_GJIZ_4007_MONOMER
   KEGG R01072

11. Xanthosine-5'-phosphate:L-glutamine amido-ligase (AMP-forming), EC 6.3.4.1, 6.3.5.2
   H2O + 5'-xanthylate(2-) + ATP + L-glutamine zwitterion <-> 2 H(+) + diphosphate(3-) + GMP(3-) + AMP + L-glutamate  (intracellular)
   Genes: RD1_1893 or RD1_2778 or MetaCyc_GJIZ_1787_MONOMER or MetaCyc_GJIZ_2612_MONOMER
   KEGG R01231

12. 5'-Phosphoribosylformylglycinamide:L-glutamine amido-ligase (ADP-forming), EC 6.3.5.3
   H2O + ATP + L-glutamine zwitterion + N(2)-formyl-N(1)-(5-phospho-D-ribosyl)glycinamide(2-) <-> H(+) + 2-(Formamido)-N1-(5-prime-phosphoribosyl)acetamidine + ADP + L-glutamate + phosphate  (intracellular)
   Genes: RD1_2263 or RD1_2264 or RD1_3232 or MetaCyc_GJIZ_2139_MONOMER or MetaCyc_GJIZ_2140_MONOMER or MetaCyc_GJIZ_3043_MONOMER
   KEGG R04463

13. 2-(Formamido)-N1-(5-phosphoribosyl)acetamidine cyclo-ligase (ADP-forming), EC 6.3.3.1
   H(+) + ATP + 2-(Formamido)-N1-(5-prime-phosphoribosyl)acetamidine <-> H(+) + 5-amino-1-(5-phosphonato-D-ribosyl)imidazol-3-ium + ADP + phosphate  (intracellular)
   Genes: RD1_2252 or MetaCyc_GJIZ_2129_MONOMER
   KEGG R04208

14. 5-amino-1-(5-phospho-D-ribosyl)imidazole:carbon-dioxide ligase (ADP-forming), EC 6.3.4.18
   2 H(+) + 5-carboxylatoamino-1-(5-O-phosphonato-D-ribosyl)imidazole(3-) + ADP + phosphate <-> ATP + 5-amino-1-(5-phosphonato-D-ribosyl)imidazol-3-ium + bicarbonate  (intracellular)
   Genes: RD1_3511 or MetaCyc_GJIZ_3308_MONOMER
   KEGG R07404

15. 1-(5-phospho-D-ribosyl)-5-amino-4-imidazolecarboxylate carboxy-lyase, EC 4.1.1.21
   2 H(+) + 5-amino-1-(5-phosphonato-D-ribosyl)imidazole-4-carboxylate <-> CO(2) + 5-amino-1-(5-phosphonato-D-ribosyl)imidazol-3-ium  (intracellular)
   Genes: MetaCyc_GJIZ_3307_MONOMER or MetaCyc_GJIZ_3308_MONOMER
   KEGG R04209

16. Urea amidohydrolase, EC 3.5.1.5
   2 H(+) + urea + H2O <-> CO(2) + 2 NH4(+)  (intracellular)
   Genes: RD1_3793 or RD1_3795 or RD1_3800 or MetaCyc_GJIZ_3577_MONOMER or MetaCyc_GJIZ_3578_MONOMER or MetaCyc_GJIZ_3581_MONOMER
   KEGG R00131

17. (S)-ureidoglycolate amidohydrolase (decarboxylating), EC 3.5.3.19
   2 H(+) + H2O + (-)-ureidoglycolate <-> CO(2) + 2 NH4(+) + glyoxylate  (intracellular)
   Genes: RD1_4152 or MetaCyc_GJIZ_3911_MONOMER
   KEGG R00469

18. ATP:carbamate phosphotransferase, EC 2.7.2.2
   2 H(+) + carbamoyl phosphate(2-) + ADP <-> CO(2) + NH4(+) + ATP  (intracellular)
   KEGG R00150

19. Ureidoglycine aminohydrolase, EC 3.5.3.-, 3.5.3.9
   H2O + (S)-2-ureidoglycine <-> NH4(+) + (-)-ureidoglycolate  (intracellular)
   Genes: RD1_1128 or MetaCyc_GJIZ_1058_MONOMER
   KEGG R05554

20. Adenine aminohydrolase, EC 3.5.4.2
   H(+) + adenine + H2O <-> NH4(+) + hypoxanthine  (intracellular)
   Genes: RD1_0605 or MetaCyc_GJIZ_566_MONOMER
   KEGG R01244

21. Deoxyinosine:orthophosphate ribosyltransferase, EC 2.4.2.1, 2.4.2.4
   hypoxanthine + 2-deoxy-alpha-D-ribose 1-phosphate(2-) <-> phosphate + 2'-deoxyinosine  (intracellular)
   Genes: RD1_1634 or MetaCyc_GJIZ_1540_MONOMER
   KEGG R02748

22. Deoxyadenosine aminohydrolase, EC 3.5.4.17, 3.5.4.4
   H(+) + H2O + 2'-deoxyadenosine <-> NH4(+) + 2'-deoxyinosine  (intracellular)
   KEGG R02556

23. Xanthosine-5'-phosphate:ammonia ligase (AMP-forming), EC 6.3.4.1, 6.3.5.2
   2 H(+) + diphosphate(3-) + GMP(3-) + AMP <-> NH4(+) + 5'-xanthylate(2-) + ATP  (intracellular)
   Genes: RD1_1893 or RD1_2778 or MetaCyc_GJIZ_2612_MONOMER
   KEGG R01230

24. Guanine aminohydrolase, EC 3.5.4.3
   H(+) + H2O + guanine <-> NH4(+) + 9H-xanthine  (intracellular)
   Genes: RD1_2008 or MetaCyc_GJIZ_1897_MONOMER
   KEGG R01676

25. Adenosine aminohydrolase, EC 3.5.4.4
   H(+) + H2O + adenosine <-> NH4(+) + inosine  (intracellular)
   KEGG R01560

26. Inosine 5'-monophosphate phosphohydrolase, EC 3.1.3.1, 3.1.3.31, 3.1.3.5
   inosine + phosphate <-> IMP(2-) + H2O  (intracellular)
   Genes: RD1_3249 or RD1_3959 or MetaCyc_GJIZ_3729_MONOMER or MetaCyc_GJIZ_1851_MONOMER
   KEGG R01126

27. IMP:L-aspartate ligase (GDP-forming), EC 6.3.4.4
   H(+) + IMP(2-) + L-aspartate(1-) + GTP <-> 2 H(+) + GDP(2-) + N(6)-(1,2-dicarboxylatoethyl)-AMP(4-) + phosphate  (intracellular)
   Genes: RD1_1912 or MetaCyc_GJIZ_1805_MONOMER
   KEGG R01135

28. N6-(1,2-dicarboxyethyl)AMP AMP-lyase (fumarate-forming), EC 4.3.2.2
   AMP + fumarate(2-) <-> N(6)-(1,2-dicarboxylatoethyl)-AMP(4-)  (intracellular)
   Genes: RD1_2559 or MetaCyc_GJIZ_2414_MONOMER
   KEGG R01083

29. ATP:GMP phosphotransferase, EC 2.7.4.8
   H(+) + GMP(3-) + ATP <-> GDP(2-) + ADP  (intracellular)
   Genes: RD1_2638 or MetaCyc_GJIZ_2486_MONOMER
   KEGG R00332

30. guanosine-3',5'-bis(diphosphate) 3'-diphosphohydrolase, EC 3.1.7.2
   H(+) + guanosine 3',5'-bis(diphosphate) + H2O <-> diphosphate(3-) + GDP(2-)  (intracellular)
   Genes: RD1_1359 or MetaCyc_GJIZ_1279_MONOMER
   KEGG R00336

31. polyribonucleotide:phosphate guanylyltransferase, EC 2.7.7.8
   A 3'-phosphopolynucleotide + phosphate <-> GDP(2-) + A 3'-phosphopolynucleotide  (intracellular)
   Genes: RD1_0637
   KEGG R00439

32. polyribonucleotide:phosphate adenylyltransferase, EC 2.7.7.8
   A 3'-phosphopolynucleotide + phosphate <-> A 3'-phosphopolynucleotide + ADP  (intracellular)
   Genes: RD1_0637
   KEGG R00437

33. ATP:polynucleotide adenylyltransferase, EC 2.7.7.19, 2.7.7.48, 2.7.7.6
   ATP + A 3'-phosphopolynucleotide <-> diphosphate(3-) + A 3'-phosphopolynucleotide  (intracellular)
   Genes: RD1_1358 or RD1_1437 or RD1_4018 or RD1_4019
   KEGG R00435

34. GTP:RNA guanylyltransferase (DNA-directed), EC 2.7.7.48, 2.7.7.6
   A 3'-phosphopolynucleotide + GTP <-> diphosphate(3-) + A 3'-phosphopolynucleotide  (intracellular)
   Genes: RD1_1358 or RD1_1437 or RD1_4018 or RD1_4019
   KEGG R00441

35. ATP diphosphate-lyase (cyclizing; 3',5'-cyclic-AMP-forming), EC 4.6.1.1
   ATP <-> diphosphate(3-) + 3',5'-cyclic AMP(1-)  (intracellular)
   Genes: RD1_0501 or RD1_2687 or MetaCyc_GJIZ_2531_MONOMER
   KEGG R00089

36. Deoxyadenosine 5'-triphosphate:DNA deoxynucleotidyltransferase (DNA-directed), EC 2.7.7.7
   diphosphate(3-) + DNA <-> dATP + DNA  (intracellular)
   Genes: RD1_0052 or RD1_0209 or RD1_0349 or RD1_0440 or RD1_1047 or RD1_1111 or RD1_3117 or RD1_3467 or RD1_4067
   KEGG R00375

37. ATP:dADP phosphotransferase, EC 2.7.4.6
   ATP + dADP <-> dATP + ADP  (intracellular)
   Genes: RD1_3111 or RD1_1007 or MetaCyc_GJIZ_2927_MONOMER
   KEGG R01137

38. dATP:pyruvate 2-O-phosphotransferase, EC 2.7.1.40
   pyruvate + dATP <-> H(+) + dADP + phosphoenolpyruvate  (intracellular)
   Genes: RD1_1007 or RD1_3111
   KEGG R01138

39. 2'-Deoxyadenosine 5'-diphosphate:oxidized-thioredoxin 2'-oxidoreductase, EC 1.17.4.1
   thioredoxin + ADP <-> thioredoxin disulfide + H2O + dADP  (intracellular)
   Genes: RD1_3193 or RD1_4061 or MetaCyc_GJIZ_3006_MONOMER or MetaCyc_GJIZ_3823_MONOMER
   KEGG R02017

40. ATP:dAMP phosphotransferase, EC 2.7.4.11, 2.7.4.3
   dADP + ADP <-> ATP + dAMP  (intracellular)
   Genes: RD1_1116 or RD1_1433
   KEGG R01547

41. 2'-Deoxyadenosine 5'-monophosphate phosphohydrolase, EC 3.1.3.5
   H2O + dAMP <-> 2'-deoxyadenosine + phosphate  (intracellular)
   Genes: RD1_3249 or RD1_3959
   KEGG R02088

42. Deoxyadenosine:orthophosphate ribosyltransferase, EC 2.4.2.1, 2.4.2.4
   adenine + 2-deoxy-alpha-D-ribose 1-phosphate(2-) <-> 2'-deoxyadenosine + phosphate  (intracellular)
   Genes: RD1_1634
   KEGG R02557

43. ATP:deoxyadenosine 5'-phosphotransferase, EC 2.7.1.74, 2.7.1.76
   H(+) + dAMP + ADP <-> ATP + 2'-deoxyadenosine  (intracellular)
   Genes: RD1_3249 or RD1_3959
   KEGG R02089

44. dGTP:pyruvate 2-O-phosphotransferase, EC 2.7.1.40
   pyruvate + dGTP(3-) <-> H(+) + dGDP + phosphoenolpyruvate  (intracellular)
   Genes: RD1_1007 or RD1_3111
   KEGG R01858

45. ATP:dGDP phosphotransferase, EC 2.7.4.6
   H(+) + ATP + dGDP <-> dGTP(3-) + ADP  (intracellular)
   Genes: RD1_3111 or RD1_1007 or MetaCyc_GJIZ_2927_MONOMER
   KEGG R01857

46. Deoxyguanosine 5'-triphosphate:DNA deoxynucleotidyltransferase (DNA-directed), EC 2.7.7.7
   diphosphate(3-) + DNA <-> dGTP(3-) + DNA  (intracellular)
   Genes: RD1_0052 or RD1_0209 or RD1_0349 or RD1_0440 or RD1_1047 or RD1_1111 or RD1_3117 or RD1_3467 or RD1_4067
   KEGG R00376

47. AMP:diphosphate phospho-D-ribosyltransferase, EC 2.4.2.7, 2.4.2.8
   adenine + 5-phosphoribosyl diphosphate <-> diphosphate(3-) + AMP  (intracellular)
   Genes: RD1_2148 or RD1_2373 or MetaCyc_GJIZ_2028_MONOMER or MetaCyc_GJIZ_2239_MONOMER
   KEGG R00190

48. IMP:diphosphate phospho-D-ribosyltransferase, EC 2.4.2.8
   hypoxanthine + 5-phosphoribosyl diphosphate <-> diphosphate(3-) + IMP(2-)  (intracellular)
   Genes: RD1_2771 or MetaCyc_GJIZ_2605_MONOMER
   KEGG R01132

49. IMP:NAD+ oxidoreductase, EC 1.1.1.205
   H(+) + NADH(2-) + 5'-xanthylate(2-) <-> IMP(2-) + H2O + NAD(+)  (intracellular)
   Genes: RD1_2713 or MetaCyc_GJIZ_2554_MONOMER
   KEGG R01130

50. Inosine 5'-triphosphate pyrophosphohydrolase, EC 3.6.1.-, 3.6.1.19, 3.6.1.8
   H2O + ITP(3-) <-> H(+) + diphosphate(3-) + IMP(2-)  (intracellular)
   Genes: RD1_3133 or RD1_0427
   KEGG R00720

51. IMP 1,2-hydrolase (decyclizing), EC 2.1.2.3, 3.5.4.10
   IMP(2-) + H2O <-> 5-formamido-1-(5-phospho-D-ribosyl)imidazole-4-carboxamide(2-)  (intracellular)
   Genes: RD1_0655 or MetaCyc_GJIZ_614_MONOMER
   KEGG R01127

52. 10-Formyltetrahydrofolate:5'-phosphoribosyl-5-amino-4-imidazolecarboxamide formyltransferase, EC 2.1.2.3
   10-formyltetrahydrofolate(2-) + 5-amino-1-(5-phospho-D-ribosyl)imidazole-4-carboxamide(2-) <-> 5-formamido-1-(5-phospho-D-ribosyl)imidazole-4-carboxamide(2-) + (6S)-5,6,7,8-tetrahydrofolate  (intracellular)
   Genes: RD1_0655 or RD1_2253 or RD1_4235 or MetaCyc_GJIZ_614_MONOMER
   KEGG R04560

53. 5-formaminoimidazole-4-carboxamide-1-beta-D-ribofuranosyl 5'-monophosphate synthetase, EC 6.3.4.-
   ATP + 5-amino-1-(5-phospho-D-ribosyl)imidazole-4-carboxamide(2-) + formate <-> 5-formamido-1-(5-phospho-D-ribosyl)imidazole-4-carboxamide(2-) + ADP + phosphate  (intracellular)
   Genes: RD1_0655
   KEGG R06975

54. 10-Formyltetrahydrofolate:5'-phosphoribosylglycinamide formyltransferase, EC 2.1.2.2
   H(+) + N(2)-formyl-N(1)-(5-phospho-D-ribosyl)glycinamide(2-) + (6S)-5,6,7,8-tetrahydrofolate <-> 10-formyltetrahydrofolate(2-) + N(1)-(5-phospho-D-ribosyl)glycinamide(1-)  (intracellular)
   Genes: RD1_2253 or RD1_0655 or RD1_4235 or MetaCyc_GJIZ_2130_MONOMER
   KEGG R04325

55. 5-Phospho-D-ribosylamine:glycine ligase (ADP-forming), EC 6.3.4.13
   H(+) + N(1)-(5-phospho-D-ribosyl)glycinamide(1-) + ADP + phosphate <-> glycine + ATP + 5-phosphonato-D-ribosylaminium(1-)  (intracellular)
   Genes: RD1_1927 or MetaCyc_GJIZ_1820_MONOMER
   KEGG R04144

56. 5'-Inosinate phosphoribohydrolase, EC 3.2.2.12
   hypoxanthine + D-ribose 5-phosphate <-> IMP(2-) + H2O  (intracellular)
   Genes: RD1_2771
   KEGG R01128

57. XMP:pyrophosphate phosphoribosyltransferase, EC 2.4.2.22, 2.4.2.8
   9H-xanthine + 5-phosphoribosyl diphosphate <-> diphosphate(3-) + 5'-xanthylate(2-)  (intracellular)
   Genes: RD1_2771 or RD1_3201 or MetaCyc_GJIZ_3014_MONOMER
   KEGG R02142

58. GMP:diphosphate 5-phospho-alpha-D-ribosyltransferase, EC 2.4.2.22, 2.4.2.7, 2.4.2.8
   guanine + 5-phosphoribosyl diphosphate <-> diphosphate(3-) + GMP(3-)  (intracellular)
   Genes: RD1_2771 or RD1_3201 or RD1_2148 or RD1_2373 or MetaCyc_GJIZ_2605_MONOMER
   KEGG R01229

59. Guanosine 5'-monophosphate phosphohydrolase, EC 3.1.3.1, 3.1.3.2, 3.1.3.25, 3.1.3.31, 3.1.3.5, 3.1.3.6, 3.6.1.11
   guanosine + phosphate <-> GMP(3-) + H2O  (intracellular)
   Genes: RD1_3249 or RD1_3959 or MetaCyc_GJIZ_3729_MONOMER or MetaCyc_GJIZ_1851_MONOMER
   KEGG R01227

60. GTP diphosphohydrolase (diphosphate-forming), EC 3.5.4.25, 3.6.1.19, 3.6.1.55, 3.6.1.8, 3.6.1.9
   H2O + GTP <-> H(+) + diphosphate(3-) + GMP(3-)  (intracellular)
   Genes: RD1_3133 or RD1_0427
   KEGG R00426

61. ATP:sulfate adenylyltransferase, EC 2.7.7.4
   H(+) + ATP + sulfate <-> diphosphate(3-) + adenosine 5'-phosphosulfate  (intracellular)
   Genes: RD1_B0030 or MetaCyc_GJIZ_4143_MONOMER
   KEGG R00529

62. ATP:adenylylsulfate 3'-phosphotransferase, EC 2.7.1.25
   H(+) + 3'-phosphoadenosine-5'-phosphosulfate + ADP <-> adenosine 5'-phosphosulfate + ATP  (intracellular)
   Genes: RD1_0376 or MetaCyc_GJIZ_4143_MONOMER
   KEGG R00509

63. XTP pyrophosphohydrolase, EC 3.6.1.-, 3.6.1.19
   H(+) + diphosphate(3-) + 5'-xanthylate(2-) <-> XTP(3-) + H2O  (intracellular)
   Genes: RD1_0427
   KEGG R02720

64. ATP diphosphohydrolase (diphosphate-forming), EC 3.6.1.8, 6.5.1.1, 6.5.1.3
   H2O + ATP <-> H(+) + diphosphate(3-) + AMP  (intracellular)
   Genes: RD1_3133
   KEGG R00087

65. 2'-Deoxyinosine-5'-triphosphate pyrophosphohydrolase, EC 3.6.1.-, 3.6.1.19
   dITP + H2O <-> H(+) + diphosphate(3-) + dIMP  (intracellular)
   Genes: RD1_0427
   KEGG R03531

66. GTP diphosphate-lyase (cyclizing; 3',5'-cyclic-GMP-forming), EC 4.6.1.1, 4.6.1.2
   diphosphate(3-) + 3',5'-cyclic GMP(1-) <-> GTP  (intracellular)
   Genes: RD1_0501 or RD1_2687
   KEGG R00434

67. 1-(5'-Phosphoribosyl)-5-amino-4-imidazolecarboxamide:pyrophosphate phosphoribosyltransferase, EC 2.4.2.7
   5-phosphoribosyl diphosphate + 5-amino-4-imidazolecarboxyamide <-> diphosphate(3-) + 5-amino-1-(5-phospho-D-ribosyl)imidazole-4-carboxamide(2-)  (intracellular)
   Genes: RD1_2148 or RD1_2373
   KEGG R04378

68. 1-(5'-Phosphoribosyl)-5-amino-4-(N-succinocarboxamide)-imidazole AMP-lyase, EC 4.3.2.2
   (2S)-2-[5-amino-1-(5-O-phosphonato-beta-D-ribosyl)imidazole-4-carboxamido]succinate <-> 5-amino-1-(5-phospho-D-ribosyl)imidazole-4-carboxamide(2-) + fumarate(2-)  (intracellular)
   Genes: RD1_2559 or MetaCyc_GJIZ_2414_MONOMER
   KEGG R04559

69. Xanthosine 5'-phosphate phosphohydrolase, EC 3.1.3.5
   H2O + 5'-xanthylate(2-) <-> xanthosine + phosphate  (intracellular)
   Genes: RD1_3249 or RD1_3959 or MetaCyc_GJIZ_3729_MONOMER or MetaCyc_GJIZ_1851_MONOMER
   KEGG R02719

70. Xanthosine:orthophosphate ribosyltransferase, EC 2.4.2.-, 2.4.2.1
   9H-xanthine + alpha-D-ribose 1-phosphate(2-) <-> xanthosine + phosphate  (intracellular)
   Genes: RD1_1634 or MetaCyc_GJIZ_1540_MONOMER
   KEGG R02297

71. Xanthosine ribohydrolase, EC 3.2.2.1
   H2O + xanthosine <-> 9H-xanthine + beta-D-ribose  (intracellular)
   Genes: RD1_3134
   KEGG R02143

72. Adenosine ribohydrolase, EC 3.2.2.1, 3.2.2.7, 3.2.2.8
   H2O + adenosine <-> adenine + beta-D-ribose  (intracellular)
   Genes: RD1_3134 or RD1_1634
   KEGG R01245

73. Inosine ribohydrolase, EC 3.2.2.1, 3.2.2.2, 3.2.2.8
   H2O + inosine <-> hypoxanthine + beta-D-ribose  (intracellular)
   Genes: RD1_3134
   KEGG R01770

74. Guanosine ribohydrolase, EC 3.2.2.1, 3.2.2.2, 3.2.2.8
   H2O + guanosine <-> guanine + beta-D-ribose  (intracellular)
   Genes: RD1_3134
   KEGG R01677

75. guanosine:phosphate alpha-D-ribosyltransferase, EC 2.4.2.1, 2.4.2.15
   guanine + alpha-D-ribose 1-phosphate(2-) <-> guanosine + phosphate  (intracellular)
   Genes: RD1_1634 or MetaCyc_GJIZ_1540_MONOMER
   KEGG R02147

76. inosine:phosphate alpha-D-ribosyltransferase, EC 2.4.2.1, 2.4.2.15, 2.4.2.44
   hypoxanthine + alpha-D-ribose 1-phosphate(2-) <-> inosine + phosphate  (intracellular)
   Genes: RD1_1634 or MetaCyc_GJIZ_1540_MONOMER
   KEGG R01863

77. hypoxanthine:NAD+ oxidoreductase, EC 1.1.1.204, 1.17.1.4
   H2O + hypoxanthine + NAD(+) <-> H(+) + NADH(2-) + 9H-xanthine  (intracellular)
   Genes: RD1_4068 or RD1_4069 or MetaCyc_GJIZ_3830_MONOMER or MetaCyc_GJIZ_3831_MONOMER or MetaCyc_GJIZ_3832_MONOMER
   KEGG R01768

78. xanthine:NAD+ oxidoreductase, EC 1.1.1.204, 1.17.1.4
   H(+) + NADH(2-) + 7,9-dihydro-1H-purine-2,6,8(3H)-trione <-> 9H-xanthine + H2O + NAD(+)  (intracellular)
   Genes: RD1_4068 or RD1_4069
   KEGG R02103

79. Hypoxanthine:oxygen oxidoreductase, EC 1.17.1.4, 1.17.3.2, 1.2.3.11
   H2O + hypoxanthine + dioxygen <-> 9H-xanthine + hydrogen peroxide  (intracellular)
   Genes: RD1_4068 or RD1_4069
   KEGG R01769

80. Xanthine:oxygen oxidoreductase, EC 1.17.3.2
   hydrogen peroxide + 7,9-dihydro-1H-purine-2,6,8(3H)-trione <-> 9H-xanthine + H2O + dioxygen  (intracellular)
   Genes: RD1_4068 or RD1_4069
   KEGG R02107

81. AMP phosphoribohydrolase, EC 3.2.2.4
   adenine + D-ribose 5-phosphate <-> AMP + H2O  (intracellular)
   Genes: RD1_0604 or MetaCyc_GJIZ_565_MONOMER
   KEGG R00182

82. Adenosine:phosphate alpha-D-ribosyltransferase, EC 2.4.2.1, 2.4.2.28
   adenosine + phosphate <-> adenine + alpha-D-ribose 1-phosphate(2-)  (intracellular)
   Genes: RD1_1634 or RD1_3134 or MetaCyc_GJIZ_1540_MONOMER
   KEGG R01561

83. D-Ribose 1,5-phosphomutase, EC 5.4.2.2, 5.4.2.7
   alpha-D-ribose 1-phosphate(2-) <-> D-ribose 5-phosphate  (intracellular)
   Genes: RD1_3978 or RD1_2870 or MetaCyc_GJIZ_3747_MONOMER
   KEGG R01057

84. ATP:D-ribose-5-phosphate diphosphotransferase, EC 2.7.6.1
   H(+) + AMP + 5-phosphoribosyl diphosphate <-> ATP + D-ribose 5-phosphate  (intracellular)
   Genes: RD1_3528 or MetaCyc_GJIZ_3325_MONOMER
   KEGG R01049

85. ADP-ribose ribophosphohydrolase, EC 3.6.1.-, 3.6.1.13, 3.6.1.21, 3.6.1.53
   H2O + ADP-D-ribose <-> 2 H(+) + AMP + D-ribose 5-phosphate  (intracellular)
   Genes: RD1_0538
   KEGG R01054

86. ATP:GDP phosphotransferase, EC 2.7.4.6, 2.7.4.8
   H(+) + GTP + ADP <-> ATP + GDP(2-)  (intracellular)
   Genes: RD1_3111 or RD1_1007
   KEGG R00330

87. GTP phosphohydrolase, EC 3.6.1.15, 3.6.1.3, 3.6.1.5, 3.6.5.-, 3.6.5.1, 3.6.5.2, 3.6.5.3, 3.6.5.4, 3.6.5.5, 3.6.5.6, 3.6.5.n1
   H(+) + H2O + GTP <-> H(+) + GDP(2-) + phosphate  (intracellular)
   Genes: MetaCyc_GJIZ_2507_MONOMER or MetaCyc_GJIZ_1314_MONOMER or MetaCyc_GJIZ_3777_MONOMER
   KEGG R00335

88. 1-(5-Phosphoribosyl)-5-amino-4-carboxyimidazole:L-aspartate ligase (ADP-forming), EC 6.3.2.6
   H(+) + (2S)-2-[5-amino-1-(5-O-phosphonato-beta-D-ribosyl)imidazole-4-carboxamido]succinate + ADP + phosphate <-> ATP + L-aspartate(1-) + 5-amino-1-(5-phosphonato-D-ribosyl)imidazole-4-carboxylate  (intracellular)
   Genes: RD1_2262 or MetaCyc_GJIZ_2138_MONOMER
   KEGG R04591

89. 5-carboxyamino-1-(5-phospho-D-ribosyl)imidazole carboxymutase, EC 5.4.99.18
   5-amino-1-(5-phosphonato-D-ribosyl)imidazole-4-carboxylate <-> 5-carboxylatoamino-1-(5-O-phosphonato-D-ribosyl)imidazole(3-)  (intracellular)
   Genes: RD1_3510 or MetaCyc_GJIZ_3307_MONOMER
   KEGG R07405

90. ATP:ADP phosphatransferase, EC 2.4.2.12, 2.7.4.6, 3.6.4.10
   ATP + ADP <-> ATP + ADP  (intracellular)
   Genes: RD1_3111 or RD1_1007
   KEGG R00124

91. ATP:AMP phosphotransferase, EC 2.7.4.3
   AMP + ATP <-> 2 ADP  (intracellular)
   Genes: RD1_1116 or RD1_1433 or MetaCyc_GJIZ_1046_MONOMER or MetaCyc_GJIZ_1349_MONOMER
   KEGG R00127

92. ATP:IDP phosphotransferase, EC 2.7.4.6
   H(+) + ATP + IDP <-> ITP(3-) + ADP  (intracellular)
   Genes: RD1_3111
   KEGG R00722

93. 5-hydroxyisourate amidohydrolase, EC 3.5.2.17
   H(+) + 5-hydroxy-2-oxo-4-ureido-2,5-dihydro-1H-imidazole-5-carboxylate <-> 5-hydroxyisouric acid + H2O  (intracellular)
   Genes: RD1_4150
   KEGG R06601

94. guanosine 3'-diphosphate 5'-triphosphate 5'-phosphohydrolase, EC 3.6.1.11, 3.6.1.40
   2 H(+) + guanosine 3',5'-bis(diphosphate) + phosphate <-> H(+) + guanosine 3'-diphosphate 5'-triphosphate + H2O  (intracellular)
   Genes: RD1_2041 or RD1_3053 or MetaCyc_GJIZ_2872_MONOMER
   KEGG R03409

95. ATP:GTP 3'-diphosphotransferase, EC 2.7.6.5
   H(+) + AMP + guanosine 3'-diphosphate 5'-triphosphate <-> ATP + GTP  (intracellular)
   Genes: MetaCyc_GJIZ_1279_MONOMER
   KEGG R00429

96. 2',3'-Cyclic GMP 3'-nucleotidohydrolase, EC 3.1.4.16
   H2O + 2',3'-cyclic GMP <-> H(+) + 3'-GMP  (intracellular)
   Genes: RD1_1258
   KEGG R05135

97. 2',3'-Cyclic AMP 3'-nucleotidohydrolase, EC 3.1.4.16
   H2O + 2',3'-cyclic AMP <-> H(+) + 3'-AMP  (intracellular)
   Genes: RD1_1258
   KEGG R03537

98. ATP phosphohydrolase, EC 3.6.3.6
   H2O + ATP <-> H(+) + ADP + phosphate  (intracellular)
   Genes: RD1_3133 or MetaCyc_GJIZ_3295_MONOMER or MetaCyc_GJIZ_3178_MONOMER or MetaCyc_GJIZ_310_MONOMER or MetaCyc_GJIZ_3986_MONOMER
   KEGG R00086

99. ATP:dIDP phosphotransferase, EC 2.7.4.6
   dIDP + ATP <-> dITP + ADP  (intracellular)
   Genes: RD1_3111
   KEGG R03530

100. ATP:adenosine 5'-phosphotransferase, EC 2.7.1.20, 2.7.1.74
   H(+) + AMP + ADP <-> adenosine + ATP  (intracellular)
   Genes: RD1_3249 or RD1_3959
   KEGG R00185

101. Adenosine 5'-monophosphate phosphohydrolase, EC 3.1.3.1, 3.1.3.2, 3.1.3.31, 3.1.3.5, 3.1.3.6, 3.6.1.11, 3.6.1.5, 3.6.1.9
   adenosine + phosphate <-> AMP + H2O  (intracellular)
   Genes: RD1_3249 or RD1_3959 or MetaCyc_GJIZ_3729_MONOMER or MetaCyc_GJIZ_1851_MONOMER
   KEGG R00183

Genes: RD1_1007, RD1_3111, MetaCyc_GJIZ_945_MONOMER, RD1_3528, MetaCyc_GJIZ_3325_MONOMER, RD1_3978, RD1_2870, MetaCyc_GJIZ_3747_MONOMER, RD1_3193, RD1_4061, RD1_1128, MetaCyc_GJIZ_1058_MONOMER, RD1_3247, RD1_4253, MetaCyc_GJIZ_3057_MONOMER, MetaCyc_GJIZ_4007_MONOMER, RD1_1927, MetaCyc_GJIZ_1820_MONOMER, RD1_2253, RD1_0655, RD1_4235, MetaCyc_GJIZ_2130_MONOMER, RD1_2252, MetaCyc_GJIZ_2129_MONOMER, MetaCyc_GJIZ_614_MONOMER, RD1_2559, MetaCyc_GJIZ_2414_MONOMER, RD1_2262, MetaCyc_GJIZ_2138_MONOMER, RD1_0637, RD1_0501, RD1_2687, MetaCyc_GJIZ_2531_MONOMER, RD1_1358, RD1_1437, RD1_4018, RD1_4019, RD1_0052, RD1_0209, RD1_0349, RD1_0440, RD1_1047, RD1_1111, RD1_3117, RD1_3467, RD1_4067, MetaCyc_GJIZ_2927_MONOMER, MetaCyc_GJIZ_3006_MONOMER, MetaCyc_GJIZ_3823_MONOMER, RD1_1116, RD1_1433, MetaCyc_GJIZ_1046_MONOMER, MetaCyc_GJIZ_1349_MONOMER, RD1_1912, MetaCyc_GJIZ_1805_MONOMER, RD1_3249, RD1_3959, MetaCyc_GJIZ_3729_MONOMER, MetaCyc_GJIZ_1851_MONOMER, RD1_2148, RD1_2373, MetaCyc_GJIZ_2028_MONOMER, MetaCyc_GJIZ_2239_MONOMER, RD1_1634, MetaCyc_GJIZ_1540_MONOMER, RD1_0604, MetaCyc_GJIZ_565_MONOMER, RD1_3134, RD1_0605, MetaCyc_GJIZ_566_MONOMER, RD1_2713, MetaCyc_GJIZ_2554_MONOMER, RD1_1893, RD1_2778, MetaCyc_GJIZ_2612_MONOMER, MetaCyc_GJIZ_1787_MONOMER, RD1_2771, MetaCyc_GJIZ_2605_MONOMER, RD1_3201, MetaCyc_GJIZ_3014_MONOMER, RD1_2638, MetaCyc_GJIZ_2486_MONOMER, RD1_2008, MetaCyc_GJIZ_1897_MONOMER, RD1_3793, RD1_3795, RD1_3800, MetaCyc_GJIZ_3577_MONOMER, MetaCyc_GJIZ_3578_MONOMER, MetaCyc_GJIZ_3581_MONOMER, RD1_4152, MetaCyc_GJIZ_3911_MONOMER, RD1_4150, RD1_1359, MetaCyc_GJIZ_1279_MONOMER, RD1_2041, RD1_3053, MetaCyc_GJIZ_2872_MONOMER, RD1_B0030, MetaCyc_GJIZ_4143_MONOMER, RD1_4068, RD1_4069, MetaCyc_GJIZ_3830_MONOMER, MetaCyc_GJIZ_3831_MONOMER, MetaCyc_GJIZ_3832_MONOMER, RD1_2263, RD1_2264, RD1_3232, MetaCyc_GJIZ_2139_MONOMER, MetaCyc_GJIZ_2140_MONOMER, MetaCyc_GJIZ_3043_MONOMER, RD1_3133, RD1_0427, RD1_1258, RD1_3167, MetaCyc_GJIZ_2982_MONOMER, MetaCyc_GJIZ_3295_MONOMER, MetaCyc_GJIZ_3178_MONOMER, MetaCyc_GJIZ_310_MONOMER, MetaCyc_GJIZ_3986_MONOMER, RD1_0538, RD1_3511, MetaCyc_GJIZ_3308_MONOMER, RD1_3510, MetaCyc_GJIZ_3307_MONOMER, RD1_0376, MetaCyc_GJIZ_2507_MONOMER, MetaCyc_GJIZ_1314_MONOMER, MetaCyc_GJIZ_3777_MONOMER

Subsystem: Purine metabolism